One subsystem of AGORA2 Lactobacillus reuteri F275 JCM 1112, a genome-scale metabolic model of Lactobacillus reuteri F275 JCM 1112, version 2.01: 4 reactions and 3 genes.
Reactions are grouped by the subsystem they have in other AGORA2 strains.

reaction | equation | compartment | EC | gene rule | PMID
S-adenosylmethione:2-demthylmenaquinone methyltransferase (menaquinone 8) | 2-Demethylmenaquinone 8 + S-Adenosyl-L-methionine <=> S-Adenosyl-L-homocysteine + proton + Menaquinone 8 | cytoplasm | - | 557433.3.peg.1125 | -
2-heptaprenyl-1,4-naphthoquinone methyltransferase (EC 2.1.1.163) | S-Adenosyl-L-methionine + Demethylphylloquinone <=> S-Adenosyl-L-homocysteine + proton + phylloquinone | cytoplasm | 2.1.1.- | 557433.3.peg.1125 | -
o-succinylbenzoate-CoA ligase | ATP + Coenzyme A + o-Succinylbenzoate => AMP + Diphosphate + O-Succinylbenzoyl-CoA | cytoplasm | 6.2.1.26 | 557433.3.peg.902 | -
naphthoate synthase | O-Succinylbenzoyl-CoA => Coenzyme A + 1,4-Dihydroxy-2-naphthoate | cytoplasm | 4.1.3.36 | 557433.3.peg.901 | -

Subsystem: Ubiquinone and other terpenoid-quinone biosynthesis